One subsystem of Path2Models BMID000000142842, a genome-scale metabolic model of Thiocystis violascens (strain ATCC 17096 / DSM 198 / 6111): 2 reactions and 1 gene.
The model assigns no subsystems; reactions are grouped by the KEGG pathway of their KEGG reaction, so a group may be only a fragment of its pathway. Arrows are two-way because the pipeline did not curate directions.

reaction | equation | compartment | EC | gene rule | PMID
R07859 | alpha-linolenate + 1-acylglycerophosphocholine <-> a 1,2-diacyl-sn-glycero-3-phosphocholine + H2O | intracellular | 3.1.1.4 | Thivi_1372 | -
R07860 | 2-acylglycerophosphocholine + alpha-linolenate <-> a 1,2-diacyl-sn-glycero-3-phosphocholine + H2O | intracellular | 3.1.1.32 | Thivi_1372 | -

Subsystem: alpha-Linolenic acid metabolism